One subsystem of filtered-Reactions.tbl (DriesClose/Validation-PaRMMoSaHN), a genome-scale metabolic model of an organism or community that the file does not name: 4 reactions and 2 genes.

reaction | equation | compartment | EC | gene rule | PMID
D-glucose-6-phosphate aldose-ketose-isomerase | D-glucose-6-phosphate ⇌ D-fructose-6-phosphate | cytosol | 5.3.1.9 | OCPOBL_16605 or OCPOBL_20340 | -
beta-D-Glucose 6-phosphate ketol-isomerase | beta-D-Glucose 6-phosphate ⇌ D-fructose-6-phosphate | cytosol | 5.3.1.9 | OCPOBL_16605 or OCPOBL_20340 | -
alpha-D-Glucose 6-phosphate ketol-isomerase | D-glucose-6-phosphate ⇌ beta-D-Glucose 6-phosphate | cytosol | 5.3.1.9 | OCPOBL_16605 or OCPOBL_20340 | -
alpha-D-Glucose 6-phosphate ketol-isomerase | 6-O-phosphonato-alpha-D-glucopyranose ⇌ 6-O-phosphonato-beta-D-fructofuranose | cytosol | 5.3.1.9 | OCPOBL_16605 or OCPOBL_20340 | -

Genes: OCPOBL_16605, OCPOBL_20340

Subsystem: D-sorbitol biosynthesis I